AGORA2 Enterococcus faecalis 7330245 2: Valine, leucine, and isoleucine metabolism
Organism: Enterococcus faecalis 7330245 2
16 reactions and 8 genes.

1. (S)-2-methylbutanoyl-CoA:enzyme N6-(dihydrolipoyl)lysine S-(2-methylbutanoyl)transferase (2MEBCOADH), EC 2.3.1.168
   2-methylbutanoyl-CoA(4-) + dihydrolipoamide ⇌ S-(2-Methylbutanoyl)-dihydrolipoamide + CoA  (cytosol)
   Genes: Q9U_RS11765

2. 3-methylbutanoyl-CoA:enzyme N6-(dihydrolipoyl)lysine (3MEBCOADH), EC 2.3.1.168
   dihydrolipoamide + Isovaleryl-CoA ⇌ S-(2-Methylbutanoyl)-dihydrolipoamide + CoA  (cytosol)
   Genes: Q9U_RS11765

3. LPAMMBT2, EC 1.2.4.4
   2-Methyl-1-hydroxybutyl-TPP + lipoamide ⇌ S-(2-Methylbutanoyl)-dihydrolipoamide + Thiamine diphosphate  (cytosol)
   Genes: Q9U_RS11770 and Q9U_RS11775

4. Branched-chain alpha-keto acid dehydrogenase, E1 component, beta subunit (EC 1.2.4.4) (3MOBDC2)
   3-methyl-2-oxobutanoate + H+ + Thiamine diphosphate → 2-Methyl-1-hydroxypropyl-TPP + CO2  (cytosol)
   Genes: Q9U_RS11775 and Q9U_RS11770

5. LPAMMPT, EC 1.2.4.4
   2-Methyl-1-hydroxypropyl-TPP + lipoamide ⇌ S-(2-Methylpropanoyl)-dihydrolipoamide + Thiamine diphosphate  (cytosol)
   Genes: Q9U_RS11775 and Q9U_RS11770

6. 2-methylpropanoyl-coa[c]:enzyme N6-(dihydrolipoyl)lysine (DHLCOALT), EC 2.3.1.168
   dihydrolipoamide + isobutyryl-CoA(4-) ⇌ S-(2-Methylpropanoyl)-dihydrolipoamide + CoA  (cytosol)
   Genes: Q9U_RS11765

7. 3 methyl 2 oxopentanoate decarboxylase (3MOPDC2), EC 1.2.4.4
   3-methyl-2-oxopentanoate + H+ + Thiamine diphosphate → 2-Methyl-1-hydroxybutyl-TPP + CO2  (cytosol)
   Genes: Q9U_RS11770 and Q9U_RS11775

8. 4-methyl-2-oxopentanoate decarboxylase (4MOPDC2), EC 1.2.4.4
   4-methyl-2-oxopentanoate + H+ + Thiamine diphosphate → 3-Methyl-1-hydroxybutyl-TPP + CO2  (cytosol)
   Genes: Q9U_RS11775 and Q9U_RS11770

9. LPAMMBT, EC 1.2.4.4
   3-Methyl-1-hydroxybutyl-TPP + lipoamide ⇌ S-(3-Methylbutanoyl)-dihydrolipoamide + Thiamine diphosphate  (cytosol)
   Genes: Q9U_RS11770 and Q9U_RS11775

10. pyruvatethiamin diphosphate acetaldehydetransferase (ACLS_a), EC 2.2.1.6
   H+ + Pyruvate + Thiamine diphosphate → CO2 + Hydroxy ethyl Thiamin diphosphate  (cytosol)
   Genes: Q9U_RS09870 or (Q9U_RS10640 and Q9U_RS10635)

11. Lipoamide synthase (LPAMS), EC 1.2.4.1
   S-Acetyldihydrolipoamide + Thiamine diphosphate → Hydroxy ethyl Thiamin diphosphate + lipoamide  (cytosol)
   Genes: Q9U_RS10635 and Q9U_RS10640

12. Isoleucine Transaminase (ILETA), EC 2.6.1.42
   2-Oxoglutarate + L-isoleucine ⇌ 3-methyl-2-oxopentanoate + L-glutamate  (cytosol)
   Genes: 1151200.3.1789_18.peg

13. Leucine Transaminase (LEUTA), EC 2.6.1.42, 2.6.1.6, 2.6.1.67
   2-Oxoglutarate + L-leucine ⇌ 4-methyl-2-oxopentanoate + L-glutamate  (cytosol)
   Genes: 1151200.3.1789_18.peg

14. Valine Transaminase (VALTA), EC 2.6.1.42, 2.6.1.6
   2-Oxoglutarate + L-valine ⇌ 3-methyl-2-oxobutanoate + L-glutamate  (cytosol)
   Genes: 1151200.3.1789_18.peg

15. methylmalonate-semialdehyde dehydrogenase (MMSAD1), EC 1.2.1.27
   2-methyl-3-oxopropanoate + CoA + NAD+ → CO2 + NADH + Propanoyl-CoA  (cytosol)
   Genes: Q9U_RS14060

16. methylmalonate-semialdehyde dehydrogenase (malonic semialdehyde) (MMSAD3), EC 1.2.1.27
   CoA + 3-oxopropanoate + NAD+ → Acetyl-CoA + CO2 + NADH  (cytosol)
   Genes: Q9U_RS14060

Genes: Q9U_RS11765, Q9U_RS11775, Q9U_RS11770, Q9U_RS09870, Q9U_RS10640, Q9U_RS10635, 1151200.3.1789_18.peg, Q9U_RS14060